One subsystem of OptFlux repository model iMLTC806cdf, a genome-scale metabolic model of Clostridioides difficile 630: 11 reactions.

1. N-carbamoul-L-aspartate hydrolase, EC 3.5.1.87
   CO2 + ammonia + L-aspartate <-> H2O + N-carbamoyl-L-aspartate  (cytosol)

2. ATP phosphoribosyltransferase, EC 2.4.2.17
   ATP + 5-phospho-alpha-D-ribose 1-diphosphate -> diphosphate + phosphoribosyl-ATP  (cytosol)

3. phosphoribosyl-ATP diphosphatase, EC 3.6.1.31
   H2O + phosphoribosyl-ATP -> diphosphate + 1-(5-phospho-D-ribosyl)-AMP  (cytosol)

4. phosphoribosyl-AMP cyclohydrolase, EC 3.5.4.19
   H2O + 1-(5-phospho-D-ribosyl)-AMP -> 1-(5-phosphoribosyl)-5-[(5-phosphoribosylamino)methylideneamino]imidazole-4-carboxamide  (cytosol)

5. 1-(5-phosphoribosyl)-5-[(5-phosphoribosylamino)methylideneamino]imidazole-4-carboxamide isomerase, EC 5.3.1.16
   1-(5-phosphoribosyl)-5-[(5-phosphoribosylamino)methylideneamino]imidazole-4-carboxamide -> phosphoribulosylformimino-AICAR-P  (cytosol)

6. imidazole glycerol phosphate synthase, EC 2.4.2.-, 4.1.3.-
   L-glutamine + phosphoribulosylformimino-AICAR-P -> L-glutamate + D-erythro-imidazole-glycerol-phosphate + aminoimidazole carboxamide ribonucleotide  (cytosol)

7. imidazoleglycerol-phosphate dehydratase, EC 4.2.1.19
   D-erythro-imidazole-glycerol-phosphate -> H2O + imidazole acetol-phosphate  (cytosol)

8. histidinol-phosphate transaminase, EC 2.6.1.9
   L-glutamate + imidazole acetol-phosphate -> 2-oxoglutarate + L-histidinol-phosphate  (cytosol)

9. histidinol-phosphatase, EC 3.1.3.15
   H2O + L-histidinol-phosphate -> phosphate + histidinol  (cytosol)

10. histidinol:NAD+ oxidoreductase, EC 1.1.1.23
   NAD+ + histidinol -> NADH + H+ + histidinal  (cytosol)

11. histidinal:NAD+ oxidoreductase, EC 1.1.1.23
   H2O + NAD+ + histidinal -> NADH + H+ + L-histidine  (cytosol)

Subsystem: Histidine metabolism